2702.438 (emmamglass/bacterialvaginosis_interactions): Lysine biosynthesis
Organism: Gardnerella vaginalis
3 reactions and 6 genes.
The model file names no subsystems; reactions are grouped by the subsystem or pathway that their identifiers have in BiGG, VMH, KEGG or MetaCyc, so a group may be only a fragment of its pathway.
Gene identifiers with a prefix, such as sanw:G7063_06460, appear to be sequence matches in KEGG and can belong to other species.

reaction | equation | compartment | EC | gene rule | PMID
Udp-N-Acetylmuramoyl-L-Alanyl-D-Glutamate:(L)-Meso-2,6-Diaminoheptanedioate Gamma-Ligase (Adp-Forming) | meso-2,6-Diaminopimelate + ATP + UDP-N-acetylmuramoyl-L-alanyl-D-glutamate → UDP-N-acetylmuramoyl-L-alanyl-D-gamma-glutamyl-meso-2-6-diaminopimelate + ADP + Phosphate + H+ | cytosol | 6.3.2.13 | sanw:G7063_06460 or smur:BWP33_05770 or bado:BBMN23_1230 | -
UDP-N-acetylmuramoyl-L-alanyl-D-glutamyl-meso-2,6-diaminopimeloyl-D-alanyl-D-alanine synthetase | ATP + Ala-Ala + UDP-N-acetylmuramoyl-L-alanyl-D-gamma-glutamyl-meso-2-6-diaminopimelate ⇌ ADP + Phosphate + H+ + UDP-N-acetylmuramoyl-L-alanyl-D-glutamyl-6-carboxy-L-lysyl-D-alanyl- D-alanine | cytosol | 6.3.2.10, 6.3.2.15 | gvh:HMPREF9231_1087 or slac:SKTS_14590 | -
N-Succinyl-LL-2,6-diaminoheptanedioate amidohydrolase | N-Succinyl-L-2,6-diaminopimelate + H2O ⇌ LL-2,6-Diaminopimelate + Succinate | cytosol | 3.5.1.18 | sgo:SGO_0459 | -

Genes: sanw:G7063_06460, smur:BWP33_05770, bado:BBMN23_1230, gvh:HMPREF9231_1087, slac:SKTS_14590, sgo:SGO_0459